One subsystem of AAA028P02Balanced (celawson87/reverseEcology), a genome-scale metabolic model of an organism or community that the file does not name: 4 reactions and 3 genes.

- H2O + Glycerophosphoethanolamine => Glycerol-3-phosphate + Aminoethanol in the cytoplasm. sn-Glycero-3-phosphoethanolamine glycerophosphohydrolase (EC 3.1.4.2, 3.1.4.46), encoded by AAA028P02_AnnotatedGenome.CDS.1543 or AAA028P02_AnnotatedGenome.CDS.1457.
- H2O [cytoplasm] + ATP [cytoplasm] + Glycerol-3-phosphate [extracellular] => H+ [cytoplasm] + Phosphate [cytoplasm] + ADP [cytoplasm] + Glycerol-3-phosphate [cytoplasm]. sn-Glycerol ABC transport (EC 3.6.3.20, 7.6.2.j), encoded by AAA028P02_AnnotatedGenome.CDS.1786.
- H2O + Glycerophosphoglycerol => Glycerol-3-phosphate + Glycerol in the cytoplasm. Glycerophosphodiester phosphodiesterase (Glycerophosphoglycerol) (EC 3.1.4.46), encoded by AAA028P02_AnnotatedGenome.CDS.1543 or AAA028P02_AnnotatedGenome.CDS.1457.
- H2O + Glycerophosphocholine => Glycerol-3-phosphate + Choline in the cytoplasm. sn-Glycero-3-phosphocholine glycerophosphohydrolase (EC 3.1.4.2, 3.1.4.46), encoded by AAA028P02_AnnotatedGenome.CDS.1543 or AAA028P02_AnnotatedGenome.CDS.1457.

Genes: AAA028P02_AnnotatedGenome.CDS.1543, AAA028P02_AnnotatedGenome.CDS.1457, AAA028P02_AnnotatedGenome.CDS.1786

Subsystem: Glycerol and Glycerol-3-phosphate Uptake and Utilization